Cardiolipin Biosynthesis CL(10:0/18:0/18:0/20:0) (SMP0004820, PW005618)

Organism: Saccharomyces cerevisiae
Category: Metabolic

Description
The biosynthesis of cardiolipin (CL) begins in the endoplasmic reticulum. Glycerone phosphate interacts with an NADPH resulting in the release of NADP and glycerol 3-phosphate. Glycerol 3-phosphate reacts with glycerol-3-phosphate O-acyltransferase resulting in the release of 1-acyl-sn-glycerol 3-phosphate (lysophosphatidic acid or LysoPA). The resulting compound reacts with an acyl-CoA via lysophosphatidate acyltransferase, resulting in the release of a phosphatidic acid (PA or 1,2-diacyl-sn-glycerol 3-phosphate). Phosphatidic acid is transported to the mitochondrial outer membrane. Once in, it gets transported into the mitochondrial inner membrane. The phosphatidic acid reacts with cytidine triphosphate through a phosphatidate cytidyltransferase resulting in the release of a CDP-diacylglycerol (CDP-DG). The resulting compound reacts with a glycerol 3-phosphate through a CDP-diacylglycerol-glycerol-3-phosphate 3-phosphatidyltransferase resulting in the release of cytidine monophosphate and phosphatidylglycerophosphate (PGP). PGP reacts with phosphatidylglycerophosphatase GEP4 resulting in the release of phosphatidylglycerol (PG). PG reacts with a CDP-DG through a cardiolipin synthase resulting in the release of CL and cytidine monophosphate. Cardiolipin remodelling begins with the removal of an acyl chain to form 1-monolysocardiolipin (1-MLCL) via the lipase Cld1p. This is followed by the enzyme Taz1p transferring an acyl chain from a phospholipid (e.g. phosphatidylcholine) to reform cardiolipin.

Reactions and transport
1. Hydrogen Ion + Glycerone phosphate + NADPH => NADP + Glycerol 3-phosphate
2. (2E)-Hexadecenoyl-CoA + Glycerol 3-phosphate => Coenzyme A + 1-palmitoylglycerol 3-phosphate; enzyme: Glycerol-3-phosphate O-acyltransferase (GPT2, SCT1)
3. Palmityl-CoA + 1-palmitoylglycerol 3-phosphate => Coenzyme A + PA(10:0/18:0); enzyme: oleoyl-CoA: lysophosphatidate acyltransferase (LOA1, ALE1, TGL4, SLC1, TGL5)
4. Transport: PA(10:0/18:0) [Mitochondrial Outer Membrane] => PA(10:0/18:0) [Inner Membrane]; transporter: Ups1/Mdm35p heterodimer (UPS1, MDM35)
5. Transport: PA(10:0/18:0) [Endoplasmic Reticulum] => PA(10:0/18:0) [Mitochondrial Outer Membrane]; transporter: ERMES COMPLEX (MMM1, MDM12, MDM10, MDM34)
6. Cytidine triphosphate + Hydrogen Ion + PA(10:0/18:0) => CDP-DG(10:0/18:0) + Pyrophosphate; enzyme: Phosphatidate cytidylyltransferase (CDS1, TAM41); EC 2.7.7.41
7. CDP-DG(10:0/18:0) + Glycerol 3-phosphate => Cytidine monophosphate + PGP(16:0/16:0) + Hydrogen Ion; enzyme: CDP-diacylglycerol--glycerol-3-phosphate 3-phosphatidyltransferase (PGS1); EC 2.7.8.5
8. Water + PGP(16:0/16:0) => PG(16:0/16:0) + Phosphate; enzyme: Phosphatidylglycerophosphatase GEP4, mitochondrial (GEP4); EC 3.1.3.27
9. PG(16:0/16:0) + CDP-DG(18:0/20:0) => Cytidine monophosphate + CL(10:0/18:0/18:0/20:0) + Hydrogen Ion; enzyme: Cardiolipin synthase (CMP-forming) (CRD1); EC 2.7.8.41
10. CL(10:0/18:0/18:0/20:0) => CL(10:0/18:0/18:0/20:0) (the change is not specified)
11. CL(10:0/18:0/18:0/20:0) => 1-MLCL(0:0/18:0/18:0/20:0); enzyme: lipase Cldp1 (CENPK1137D_3078)
12. 1-MLCL(0:0/18:0/18:0/20:0) => 2-MLCL(18:0/18:0/20:0/0:0)
13. 2-MLCL(18:0/18:0/20:0/0:0) => 2-MLCL(18:0/18:0/20:0/0:0) (the change is not specified)
14. 2-MLCL(18:0/18:0/20:0/0:0) => CL(10:0/18:0/18:0/20:0); enzyme: transacylase Taz1p (CENPK1137D_1833)

Proteins
Glycerol-3-phosphate O-acyltransferase 2 (GPT2, P36148); Glycerol-3-phosphate O-acyltransferase 1 (SCT1, P32784); acyl-CoA:lyso-phospholipid acyltransferase (ALE1, Q08548); Probable 1-acyl-sn-glycerol-3-phosphate acyltransferase (SLC1, P33333); Lipase 4 (TGL4, P36165); Lysophosphatidic acid:oleoyl-CoA acyltransferase 1 (LOA1, Q06508); Lipase 5 (TGL5, Q12043); CDP-diacylglycerol--glycerol-3-phosphate 3-phosphatidyltransferase (PGS1, P25578); Phosphatidate cytidylyltransferase, mitochondrial (TAM41, P53230); Phosphatidylglycerophosphatase GEP4, mitochondrial (GEP4, P38812); Protein UPS1, mitochondrial (UPS1, Q05776); Mitochondrial distribution and morphology protein 34 (MDM34, P53083); Phosphatidate cytidylyltransferase (CDS1, P38221); Mitochondrial distribution and morphology protein 35 (MDM35, O60200); Maintenance of mitochondrial morphology protein 1 (MMM1, P41800); Mitochondrial distribution and morphology protein 10 (MDM10, P18409); Mitochondrial distribution and morphology protein 12 (MDM12, Q92328); Cardiolipin synthase (CMP-forming) (CRD1, Q07560); lipase Cldp1 (CENPK1137D_3078, N1P9W4); transacylase Taz1p (CENPK1137D_1833, N1NWI7)

Metabolites
(2E)-Hexadecenoyl-CoA; 1-MLCL(0:0/18:0/18:0/20:0); 1-palmitoylglycerol 3-phosphate; 2-MLCL(18:0/18:0/20:0/0:0); CDP-DG(10:0/18:0); CDP-DG(18:0/20:0); CL(10:0/18:0/18:0/20:0); Coenzyme A; Cytidine monophosphate; Cytidine triphosphate; Glycerol 3-phosphate; Glycerone phosphate; Hydrogen Ion; NADP; NADPH; PA(10:0/18:0); PG(16:0/16:0); PGP(16:0/16:0); Palmityl-CoA; Phosphate; Pyrophosphate; Water